ER (cumbof/muODE): cholesterol degradation to androstenedione II (cholesterol dehydrogenase)
Organism: an organism or community that the file does not name
41 reactions and 2 genes.

1. Succinyl-CoA:acetyl-CoA C-acyltransferase (rxn00598_c0), EC 2.3.1.16, 2.3.1.9
   CoA + 3-Oxoadipyl-CoA => Acetyl-CoA + Succinyl-CoA  (cytosol)
   Genes: CP001107_1_636

2. acetyl-CoA:propanoyl-CoA 2-C-acetyltransferase (rxn00676_c0), EC 2.3.1.16, 2.3.1.9
   Acetyl-CoA + Propionyl-CoA <=> CoA + 2-Methylacetoacetyl-CoA  (cytosol)
   Genes: CP001107_1_636

3. butanoyl-CoA:acetyl-CoA C-butanoyltransferase (rxn00874_c0), EC 2.3.1.16, 2.3.1.9
   Acetyl-CoA + Butyryl-CoA <=> CoA + 3-Oxohexanoyl-CoA  (cytosol)
   Genes: CP001107_1_636

4. (S)-Hydroxyhexanoyl-CoA:NAD+ oxidoreductase (rxn03249_c0), EC 1.1.1.35
   NAD + (S)-Hydroxyhexanoyl-CoA <=> H+ + NADH + 3-Oxohexanoyl-CoA  (cytosol)
   Genes: CP001107_1_637

5. Octanoyl-CoA:acetyl-CoA C-acyltransferase (rxn02680_c0), EC 2.3.1.16, 2.3.1.9
   Acetyl-CoA + Octanoyl-CoA <=> CoA + 3-Oxodecanoyl-CoA  (cytosol)
   Genes: CP001107_1_636

6. (S)-Hydroxydecanoyl-CoA:NAD+ oxidoreductase (rxn03244_c0), EC 1.1.1.35
   NAD + (S)-Hydroxydecanoyl-CoA <=> H+ + NADH + 3-Oxodecanoyl-CoA  (cytosol)
   Genes: CP001107_1_637

7. myristoyl-CoA:acetylCoA C-myristoyltransferase (rxn02804_c0), EC 2.3.1.16, 2.3.1.9
   Acetyl-CoA + Myristoyl-CoA <=> CoA + 3-Oxopalmitoyl-CoA  (cytosol)
   Genes: CP001107_1_636

8. (S)-3-Hydroxyhexadecanoyl-CoA:NAD+ oxidoreductase (rxn03239_c0), EC 1.1.1.35
   NAD + (S)-3-Hydroxyhexadecanoyl-CoA <=> H+ + NADH + 3-Oxopalmitoyl-CoA  (cytosol)
   Genes: CP001107_1_637

9. Decanoyl-CoA:acetyl-CoA C-acyltransferase (rxn03243_c0), EC 2.3.1.16, 2.3.1.9
   Acetyl-CoA + Decanoyl-CoA <=> CoA + 3-Oxododecanoyl-CoA  (cytosol)
   Genes: CP001107_1_636

10. (S)-3-Hydroxydodecanoyl-CoA:NAD+ oxidoreductase (rxn03242_c0), EC 1.1.1.35
   NAD + (S)-3-Hydroxydodecanoyl-CoA <=> H+ + NADH + 3-Oxododecanoyl-CoA  (cytosol)
   Genes: CP001107_1_637

11. Hexanoyl-CoA:acetyl-CoA C-acyltransferase (rxn03248_c0), EC 2.3.1.16, 2.3.1.9
   Acetyl-CoA + Hexanoyl-CoA <=> CoA + 3-Oxooctanoyl-CoA  (cytosol)
   Genes: CP001107_1_636

12. (S)-Hydroxyoctanoyl-CoA:NAD+ oxidoreductase (rxn03246_c0), EC 1.1.1.35
   NAD + (S)-Hydroxyoctanoyl-CoA <=> H+ + NADH + 3-Oxooctanoyl-CoA  (cytosol)
   Genes: CP001107_1_637

13. rxn03796 (rxn03796_c0), EC 2.3.1.16, 2.3.1.9
   CoA + Benzoyl acetyl-CoA <=> H+ + Acetyl-CoA + Benzoyl-CoA  (cytosol)
   Genes: CP001107_1_636

14. Acyl-CoA:acetyl-CoA C-acyltransferase (rxn05831_c0), EC 2.3.1.16, 2.3.1.9
   Acetyl-CoA + Acyl-CoA <=> CoA + 3-Oxoacyl-CoA  (cytosol)
   Genes: CP001107_1_636

15. (3S)-3-Hydroxyacyl-CoA:NAD+ oxidoreductase (rxn06037_c0), EC 1.1.1.35
   NAD + (S)-3-Hydroxyacyl-CoA <=> H+ + NADH + 3-Oxoacyl-CoA  (cytosol)
   Genes: CP001107_1_637

16. Lauroyl-CoA:acetyl-CoA C-acyltransferase (rxn06510_c0), EC 2.3.1.16, 2.3.1.9
   Acetyl-CoA + Lauroyl-CoA <=> CoA + 3-Oxotetradecanoyl-CoA  (cytosol)
   Genes: CP001107_1_636

17. (S)-3-Hydroxytetradecanoyl-CoA:NAD+ oxidoreductase (rxn06777_c0), EC 1.1.1.35
   H+ + NADH + 3-Oxotetradecanoyl-CoA => NAD + (S)-3-Hydroxytetradecanoyl-CoA  (cytosol)
   Genes: CP001107_1_637

18. rxn07681 (rxn07681_c0), EC 2.3.1.16, 2.3.1.9
   Acetyl-CoA + OPC6-CoA <=> CoA + 3-Oxo-OPC8-CoA  (cytosol)
   Genes: CP001107_1_636

19. rxn07680 (rxn07680_c0), EC 1.1.1.35
   NAD + 3-Hydroxy-OPC8-CoA <=> H+ + NADH + 3-Oxo-OPC8-CoA  (cytosol)
   Genes: CP001107_1_637

20. rxn07685 (rxn07685_c0), EC 2.3.1.16, 2.3.1.9
   Acetyl-CoA + OPC4-CoA <=> CoA + 3-Oxo-OPC6-CoA  (cytosol)
   Genes: CP001107_1_636

21. rxn07684 (rxn07684_c0), EC 1.1.1.35
   NAD + 3-Hydroxy-OPC6-CoA <=> H+ + NADH + 3-Oxo-OPC6-CoA  (cytosol)
   Genes: CP001107_1_637

22. rxn07689 (rxn07689_c0), EC 2.3.1.16, 2.3.1.9
   Acetyl-CoA + (+)-7-Isojasmonic acid CoA <=> CoA + 3-Oxo-OPC4-CoA  (cytosol)
   Genes: CP001107_1_636

23. rxn07688 (rxn07688_c0), EC 1.1.1.35
   NAD + 3-Hydroxy-OPC4-CoA <=> H+ + NADH + 3-Oxo-OPC4-CoA  (cytosol)
   Genes: CP001107_1_637

24. rxn07727 (rxn07727_c0), EC 2.3.1.16, 2.3.1.9
   Acetyl-CoA + (4Z,7Z,10Z,13Z,16Z,19Z)-Docosahexaenoyl-CoA <=> CoA + (6Z,9Z,12Z,15Z,18Z,21Z)-3-Oxotetracosahexa-6,9,12,15,18,21-enoyl-CoA  (cytosol)
   Genes: CP001107_1_636

25. rxn07743 (rxn07743_c0), EC 2.3.1.16, 2.3.1.9
   Acetyl-CoA + (4Z,7Z,10Z,13Z,16Z)-Docosapentaenoyl-CoA <=> CoA + (6Z,9Z,12Z,15Z,18Z)-3-Oxotetracosapenta-6,9,12,15,18-enoyl-CoA  (cytosol)
   Genes: CP001107_1_636

26. 7-methyl-3-oxo-6-octenoyl-CoA:acetyl-CoA C-acyltransferase (rxn07880_c0), EC 2.3.1.16, 2.3.1.9
   CoA + 7-Methyl-3-oxo-6-octenoyl-CoA <=> Acetyl-CoA + 5-Methylhex-4-enoyl-CoA  (cytosol)
   Genes: CP001107_1_636

27. 3-methylcrotonyl-CoA:acetyl-CoA C-acyltransferase (rxn07884_c0), EC 2.3.1.16, 2.3.1.9
   CoA + 5-Methyl-3-oxo-4-hexenoyl-CoA <=> H+ + Acetyl-CoA + Dimethylacryloyl-CoA  (cytosol)
   Genes: CP001107_1_636

28. (S)-3-Hydroxybutanoyl-CoA:NAD+ oxidoreductase (rxn01451_c0), EC 1.1.1.35
   NAD + (S)-3-Hydroxybutyryl-CoA <=> H+ + NADH + Acetoacetyl-CoA  (cytosol)
   Genes: CP001107_1_637

29. 3alpha,7alpha,24-trihydroxy-5beta-cholestanoyl-CoA:NAD+ oxidoreductase (rxn03287_c0), EC 1.1.1.35
   NAD + 3alpha,7alpha,24-Trihydroxy-5beta-cholestanoyl-CoA <=> H+ + NADH + 3alpha,7alpha-Dihydroxy-5beta-24-oxocholestanoyl-CoA  (cytosol)
   Genes: CP001107_1_637

30. acetyl-CoA C-acyltransferase, putative / 3-ketoacyl-CoA thiolase, putative (rxn03288_c0), EC 2.3.1.16, 2.3.1.9
   CoA + 3alpha,7alpha-Dihydroxy-5beta-24-oxocholestanoyl-CoA => Propionyl-CoA + Chenodeoxyglycocholoyl-CoA  (cytosol)
   Genes: CP001107_1_636

31. 3alpha,7alpha,12alpha-trihydroxy-5beta-cholanoyl-CoA:propanoyl-CoA C-acyltransferase (rxn02639_c0), EC 2.3.1.176
   Propionyl-CoA + Choloyl-CoA <=> CoA + 3alpha,7alpha,12alpha-Trihydroxy-5beta-24-oxocholestanoyl-CoA  (cytosol)
   Genes: CP001107_1_636

32. 3alpha,7alpha,12alpha,24-tetrahydroxy-5beta-cholestanoyl-CoA:NAD+ oxidoreductase (rxn03289_c0), EC 1.1.1.35
   NAD + 3alpha,7alpha,12alpha,24-Tetrahydroxy-5beta-cholestanoyl-CoA <=> H+ + NADH + 3alpha,7alpha,12alpha-Trihydroxy-5beta-24-oxocholestanoyl-CoA  (cytosol)
   Genes: CP001107_1_637

33. 3alpha,7alpha,12alpha,24-tetrahydroxy-5beta-cholestanoyl-CoA:NAD+ oxidoreductase (rxn15495_c0), EC 1.1.1.35
   NAD + (24R,25R)-3alpha,7alpha,12alpha,24-Tetrahydroxy-5beta-cholestan-26- oyl-CoA <=> H+ + NADH + 3alpha,7alpha,12alpha-Trihydroxy-5beta-24-oxocholestanoyl-CoA  (cytosol)
   Genes: CP001107_1_637

34. 4,8,12-Trimethyltridecanoyl-CoA:propanoyl-CoA C2-4,8,12-trimethyltridecanoyltransferase (rxn03636_c0), EC 2.3.1.176
   Propionyl-CoA + 4,8,12-Trimethyltridecanoyl-CoA <=> CoA + 3-Oxopristanoyl-CoA  (cytosol)
   Genes: CP001107_1_636

35. Propanoyl-CoA:acetyl-CoA C-acyltransferase (rxn14138_c0), EC 2.3.1.176
   Propionyl-CoA + Chenodeoxycholoyl-CoA <=> CoA + 3alpha,7alpha-Dihydroxy-5beta-24-oxocholestanoyl-CoA  (cytosol)
   Genes: CP001107_1_636

36. (3S)-3-Hydroxyacyl-CoA:NAD+ oxidoreductase (rxn03860_c0), EC 1.1.1.35
   NAD + (Hydroxymethylphenyl)succinyl-CoA <=> H+ + NADH + Benzoylsuccinyl-CoA  (cytosol)
   Genes: CP001107_1_637

37. (S)-3-hydroxyacyl-CoA:NAD+ oxidoreductase (rxn04750_c0), EC 1.1.1.35
   H+ + NADH + 3-Oxoadipyl-CoA => NAD + (3S)-3-Hydroxyadipyl-CoA  (cytosol)
   Genes: CP001107_1_637

38. 3-hydroxy-5-methylhex-4-enoyl-CoA:NAD+ oxidoreductase (rxn07883_c0), EC 1.1.1.35
   NAD + 3-Hydroxy-5-methylhex-4-enoyl-CoA <=> H+ + NADH + 5-Methyl-3-oxo-4-hexenoyl-CoA  (cytosol)
   Genes: CP001107_1_637

39. 3-hydroxyacyl-CoA dehydrogenase (3-oxooctadecanoyl-CoA) (rxn08700_c0), EC 1.1.1.35
   NAD + (S)-3-Hydroxyoctadecanoyl-CoA => H+ + NADH + 3-Oxostearoyl-CoA  (cytosol)
   Genes: CP001107_1_637

40. 3-ketoacyl-CoA thiolase (rxn08767_c0), EC 2.3.1.16, 2.3.1.9
   CoA + 3-Oxostearoyl-CoA => H+ + Acetyl-CoA + Palmitoyl-CoA  (cytosol)
   Genes: CP001107_1_636

41. 3-Hydroxy-2-methylpropanoate:NAD+ oxidoreductase (rxn15510_c0), EC 1.1.1.35
   NAD + (2R)-3-hydroxy-2-methylpropanoate <=> H+ + NADH + (2S)-2-methyl-3-oxopropanoate  (cytosol)
   Genes: CP001107_1_637

Genes: CP001107_1_636, CP001107_1_637